Organism: Rattus norvegicus
Category: Metabolic

Summary
A triglyceride (TG, triacylglycerol, TAG, or triacylglyceride) is an ester derived from glycerol and three fatty acids. Triglycerides are the main constituents of body fat in humans and other animals, as well as vegetable fat. They are also present in the blood to enable the bidirectional transference of adipose fat and blood glucose from the liver, and are a major component of human skin oils (Wikipedia). De novo biosynthesis of triglycerides is also known as the phosphatidic acid pathway, and it is mainly associated with the liver and adipose tissue. All membrane-localized enzymes are coloured dark green in the image. First, dihydroxyacetone phosphate (or glycerone phosphate) from glycolysis is used by the cytosolic enzyme glycerol-3-phosphate dehydrogenase [NAD(+)] to synthesize sn-glycerol 3-phosphate. Second, the mitochondrial outer membrane enzyme glycerol-3-phosphate acyltransferase esterifies an acyl-group to the sn-1 position of sn-glycerol 3-phosphate to form 1-acyl-sn-glycerol 3-phosphate (lysophosphatidic acid or LPA). The next three steps are localized to the endoplasmic reticulum membrane. The enzyme 1-acyl-sn-glycerol-3-phosphate acyltransferase converts LPA into phosphatidic acid (1,2-diacyl-sn-glycerol 3-phosphate) by esterifying an acyl-group to the sn-2 position of the glycerol backbone. Next, magnesium-dependent phosphatidate phosphatase catalyzes the conversion of phosphatidic acid into diacylglycerol. Last, the enzyme diacylglycerol O-acyltransferase synthesizes triacylglycerol from diacylglycerol and a fatty acyl-CoA.

Proteins
Glycerol-3-phosphate dehydrogenase [NAD(+)] (Gpd1l, D3ZAP9); Glycerol-3-phosphate acyltransferase 2, mitochondrial (Gpat2, D3ZI76); 1-acylglycerol-3-phosphate O-acyltransferase 1; Lipin 2; Diacylglycerol O-acyltransferase 1 (Dgat1, Q9ERM3)

Metabolites
Coenzyme A; DG(18:3(6Z,9Z,12Z)/22:5(4Z,7Z,10Z,13Z,16Z)/0:0); Dihydroxyacetone phosphate; Glycerol 3-phosphate; Hydrogen Ion; LPA(18:3(6Z,9Z,12Z)/0:0); NAD; NADH; Nervonoyl-CoA; Osbondoyl-CoA; PA(18:3(6Z,9Z,12Z)/22:5(4Z,7Z,10Z,13Z,16Z)); Phosphate; TG(18:3(6Z,9Z,12Z)/22:5(4Z,7Z,10Z,13Z,16Z)/24:1(15Z)); Water; gamma-Linolenoyl-CoA

Reactions and transport
1. NADH + Dihydroxyacetone phosphate + Hydrogen Ion => NAD + Glycerol 3-phosphate; catalysed by Glycerol-3-phosphate dehydrogenase [NAD(+)], cytoplasmic (Gpd1l)
2. gamma-Linolenoyl-CoA + Glycerol 3-phosphate => Coenzyme A + LPA(18:3(6Z,9Z,12Z)/0:0); catalysed by Glycerol-3-phosphate acyltransferase 2, mitochondrial (Gpat2)
3. Transport: LPA(18:3(6Z,9Z,12Z)/0:0) [Mitochondrial Outer Membrane] => LPA(18:3(6Z,9Z,12Z)/0:0) [Endoplasmic Reticulum Membrane]
4. Osbondoyl-CoA + LPA(18:3(6Z,9Z,12Z)/0:0) => Coenzyme A + PA(18:3(6Z,9Z,12Z)/22:5(4Z,7Z,10Z,13Z,16Z)); catalysed by 1-acylglycerol-3-phosphate O-acyltransferase 1
5. Water + PA(18:3(6Z,9Z,12Z)/22:5(4Z,7Z,10Z,13Z,16Z)) => DG(18:3(6Z,9Z,12Z)/22:5(4Z,7Z,10Z,13Z,16Z)/0:0) + Phosphate; catalysed by Lipin 2
6. DG(18:3(6Z,9Z,12Z)/22:5(4Z,7Z,10Z,13Z,16Z)/0:0) + Nervonoyl-CoA => Coenzyme A + TG(18:3(6Z,9Z,12Z)/22:5(4Z,7Z,10Z,13Z,16Z)/24:1(15Z)); catalysed by Diacylglycerol O-acyltransferase (Dgat1)

Linked pathways
Glycolysis via Dihydroxyacetone phosphate

Pathway: De Novo Triacylglycerol Biosynthesis TG(18:3(6Z,9Z,12Z)/22:5(4Z,7Z,10Z,13Z,16Z)/24:1(15Z)) (SMP0091084, PW092104)